Citrate cycle (TCA cycle) in Synechocystis sp. PCC 6803
Subsystem of Synechocystis sp. PCC 6803 (cnapy-org/metabolic-pathway-maps), a genome-scale metabolic model of Synechocystis sp. PCC 6803. It holds 6 reactions and 7 genes.

- Fumarate + H2O <-> L-Malate in the cytosol. Fumarase (EC 4.2.1.2), encoded by fumC.
- L-Malate + NAD+ <-> H+ + NADH + Oxaloacetate in the cytosol. Malate dehydrogenase (EC 1.1.1.299, 1.1.1.37), encoded by citH.
- Acetyl-CoA + H2O + Oxaloacetate -> Citrate + CoA + H+ in the cytosol. Citrate synthase (EC 2.3.3.1, 2.3.3.16, 2.3.3.3), encoded by gltA.
- Citrate <-> Isocitrate in the cytosol. Aconitase (EC 4.2.1.3), encoded by slr0665.
- Isocitrate + NADP+ -> 2-Oxoglutarate + CO2 + NADPH in the cytosol. Isocitrate dehydrogenase (NADP) (EC 1.1.1.42), encoded by icd.
- ATP + CoA + Succinate <-> ADP + Phosphate + Succinyl-CoA in the cytosol. Succinyl-CoA synthetase (ADP-forming) (EC 6.2.1.5), encoded by sucC and sucD.

Genes: slr0665, gltA, fumC, icd, citH, sucC, sucD